One subsystem of Lactobacillus manihotivorans DSM 13343 = JCM 12514 (Tjmoutinho/Lactobacillus), a genome-scale metabolic model of Lacticaseibacillus manihotivorans DSM 13343 = JCM 12514: 6 reactions and 5 genes.
The model file names no subsystems; reactions are grouped by the subsystem or pathway that their identifiers have in BiGG, VMH, KEGG or MetaCyc, so a group may be only a fragment of its pathway.

1. (S)-malate hydro-lyase (fumarate-forming), EC 4.2.1.2
   L-Malate <=> H2O + Fumarate  (cytosol)
   Genes: 1423769_._4_._peg_._821

2. Isocitrate:NADP+ oxidoreductase (decarboxylating), EC 1.1.1.42
   NADP + Isocitrate <=> NADPH + H+ + Oxalosuccinate  (cytosol)
   Genes: 1423769_._4_._peg_._2758

3. oxalosuccinate carboxy-lyase (2-oxoglutarate-forming), EC 1.1.1.42, 4.1.1.-
   H+ + Oxalosuccinate => CO2 + 2-Oxoglutarate  (cytosol)
   Genes: 1423769_._4_._peg_._2758

4. isocitrate hydro-lyase (cis-aconitate-forming), EC 4.2.1.3
   Isocitrate <=> H2O + cis-Aconitate  (cytosol)
   Genes: 1423769_._4_._peg_._2756

5. citrate hydro-lyase (cis-aconitate-forming), EC 4.2.1.3, 4.2.1.4
   Citrate <=> H2O + cis-Aconitate  (cytosol)
   Genes: 1423769_._4_._peg_._2756

6. acetyl-CoA:oxaloacetate C-acetyltransferase (thioester-hydrolysing), EC 2.3.3.1, 2.3.3.16, 2.3.3.3
   H2O + Acetyl-CoA + Oxaloacetate => CoA + H+ + Citrate  (cytosol)
   Genes: 1423769_._4_._peg_._2757 or 1423769_._4_._peg_._3288

Subsystem: Citrate cycle (TCA cycle)